bin_019 (David-Lee86/min-com-choc): L-histidine degradation II
Organism: an organism or community that the file does not name
5 reactions and 10 genes.

reaction | equation | compartment | EC | gene rule | PMID
HISTIDINE-AMMONIA-LYASE-RXN: L-Histidine ammonia-lyase | L-histidine -> ammonium + urocanate | cytosol | - | (bin_019_contig31_328675_329421_-) or (bin_019_contig31_329519_329797_-) | -
UROCANATE-HYDRATASE-RXN: 4,5-Dihydro-4-oxo-5-imidazolepropanoate hydro-lyase | urocanate + H2O -> 4-imidazolone-5-propanoate | cytosol | - | bin_019_contig31_333685_335472_+ | -
IMIDAZOLONEPROPIONASE-RXN: 4-imidazolone-5-propanoate amidohydrolase | 4-imidazolone-5-propanoate + H2O -> N-formimino-L-glutamate | cytosol | - | (bin_019_contig31_336936_337076_+) or (bin_019_contig31_337121_338947_+) | -
FORMIMINOGLUTAMATE-DEIMINASE-RXN: N-formimidoyl-L-glutamate iminohydrolase | H2O + N-formimino-L-glutamate -> ammonium + N-formyl-L-glutamate | cytosol | - | (bin_019_contig15_787589_788119_-) or (bin_019_contig15_788122_788595_-) or (bin_019_contig15_787185_787643_-) or (bin_019_contig31_325639_327000_-) | -
N-FORMYLGLUTAMATE-DEFORMYLASE-RXN: N-formyl-L-glutamate amidohydrolase | N-formyl-L-glutamate + H2O -> L-glutamate + formate | cytosol | - | bin_019_contig15_786419_786985_- | -